model_modified (SysBioChalmers/EnzymeConstrained_humanModels): N-glycan metabolism
Organism: Homo sapiens
99 reactions and 62 genes.

1. (2E, 6E)-Farnesyl Diphosphate Synthase (HMR_1532), EC 2.5.1.10
   PPi + trans,trans,cis-geranyl-geranyl-pp <-> dimethylallyl-PP + farnesyl-PP  (cytosol)
   Genes: GGPS1 or FDPS
   Evidence: PMID 9741684, 9054372

2. HMR_7254, EC 2.5.1.87
   isopentenyl-pPP + 17.6 trans,trans,cis-geranyl-geranyl-pp -> 0.1 dehydrodolichol-diphosphate + 17.6 PPi  (cytosol)
   Genes: DHDDS

3. HMR 7255 (HMR_7255)
   dehydrodolichol-diphosphate -> dolichyl-diphosphate  (cytosol)

4. Dolichyl-Diphosphate Phosphohydrolase (HMR_7256), EC 3.6.1.43
   dolichyl-diphosphate + H2O -> dolichyl-phosphate + Pi  (cytosol)
   Genes: DOLPP1

5. HMR_7264, EC 2.7.8.15
   dolichyl-phosphate + UDP-N-acetylglucosamine -> N-acetyl-D-glucosaminyldiphosphodolichol + UMP  (cytosol)
   Genes: DPAGT1

6. HMR_7265, EC 2.4.1.141
   N-acetyl-D-glucosaminyldiphosphodolichol + UDP-N-acetylglucosamine -> N,N-chitobiosyldiphosphodolichol + UDP  (cytosol)
   Genes: ALG13 or ALG14

7. HMR_7266, EC 2.4.1.142
   GDP-mannose + N,N-chitobiosyldiphosphodolichol -> beta-D-mannosyldiacetylchitobiosyldiphosphodolichol + GDP  (cytosol)
   Genes: ALG1

8. HMR_7267, EC 2.4.1.132
   beta-D-mannosyldiacetylchitobiosyldiphosphodolichol + GDP-mannose -> alpha-D-mannosyl-beta-D-mannosyl-diacetylchitobiosyldiphosphodolichol + GDP  (cytosol)
   Genes: ALG2

9. HMR_7268, EC 2.4.1.257
   alpha-D-mannosyl-beta-D-mannosyl-diacetylchitobiosyldiphosphodolichol + GDP-mannose -> G00005 + GDP  (cytosol)
   Genes: ALG2

10. HMR_7269, EC 2.4.1.131
   G00005 + GDP-mannose -> G10526 + GDP  (cytosol)
   Genes: ALG11

11. HMR_7270, EC 2.4.1.131
   G10526 + GDP-mannose -> G00006 + GDP  (cytosol)
   Genes: ALG11

12. Glycolipid 1, 3-Alpha-D-Mannosyltransferase (Liver) (G13MT_L), EC 2.4.1.132
   0.1 beta-D-mannosyldiacetylchitobiosyldiphosphodolichol + GDP-mannose -> 0.1 alpha-D-mannosyl-beta-D-mannosyl-diacetylchitobiosyldiphosphodolichol + GDP + H+  (cytosol)
   Genes: ALG2

13. GDPmannose:Chitobiosyldiphosphodolichol Beta-D-Mannosyltransferase (Liver) (BDMT_L), EC 2.4.1.142
   GDP-mannose + 0.1 N,N-chitobiosyldiphosphodolichol -> 0.1 beta-D-mannosyldiacetylchitobiosyldiphosphodolichol + GDP + H+  (cytosol)
   Genes: ALG1

14. HMR_7271, EC 2.4.1.83
   dolichyl-phosphate + GDP-mannose -> dolichyl-phosphate-D-mannose + GDP  (cytosol)
   Genes: DPM1 and DPM2 and DPM3

15. UDPglucose:Dolichyl-Phosphate Beta-D-Glucosyltransferase (Liver) (UDPDOLPT_L), EC 2.4.1.117
   dolichyl-phosphate + UDP-glucose -> UDP + dolichyl-D-glucosyl-phosphate  (cytosol)
   Genes: ALG5
   Evidence: PMID 8280060

16. HMR_7263, EC 2.7.1.108
   CTP + dolichol -> CDP + dolichyl-phosphate  (cytosol)
   Genes: DOLK

17. HMR_7274, EC 2.4.1.258
   dolichyl-phosphate-D-mannose + G00006 -> dolichyl-phosphate + G10595  (endoplasmic reticulum)
   Genes: ALG3

18. HMR_7261, EC 2.4.1.256
   dolichyl-phosphate + H2O -> dolichol + Pi  (endoplasmic reticulum)
   Genes: ALG10

19. UDPglucose:Dolichyl-Phosphate Beta-D-Glucosyltransferase (HMR_7278), EC 2.4.1.117
   dolichyl-phosphate + UDP-glucose -> dolichyl-D-glucosyl-phosphate + UDP  (endoplasmic reticulum)
   Genes: ALG5

20. HMR_7279, EC 2.4.1.267
   dolichyl-D-glucosyl-phosphate + G00007 -> dolichyl-phosphate + G10598  (endoplasmic reticulum)
   Genes: ALG6

21. HMR_7280, EC 2.4.1.265
   dolichyl-D-glucosyl-phosphate + G10598 -> dolichyl-phosphate + G10599 + 10 H+  (endoplasmic reticulum)
   Genes: ALG8

22. HMR_7281, EC 2.4.1.256
   dolichyl-D-glucosyl-phosphate + G10599 -> (Glc)3 (GlcNAc)2 (Man)9 (PP-Dol)1 + dolichyl-phosphate + 10 H+  (endoplasmic reticulum)
   Genes: ALG10 or ALG10B

23. HMR_7285, EC 2.4.99.18
   (Glc)3 (GlcNAc)2 (Man)9 (PP-Dol)1 + [protein]-L-asparagine -> (alpha-D-Glucosyl)3-(alpha-D-mannosyl)8-beta-D-mannosyl-diacetylchitobiosyl-L-asparagine (protein) + dolichyl-diphosphate  (endoplasmic reticulum)
   Genes: (RPN2 and DAD1 and STT3A and RPN1 and DDOST) or (TUSC3 and RPN2 and DAD1 and STT3B and RPN1 and DDOST)

24. HMR_7286, EC 3.2.1.106
   (alpha-D-Glucosyl)3-(alpha-D-mannosyl)8-beta-D-mannosyl-diacetylchitobiosyl-L-asparagine (protein) + H2O -> (alpha-D-Glucosyl)2-(alpha-D-mannosyl)8-beta-D-mannosyl-diacetylchitobiosyl-L-asparagine (protein) + glucose  (endoplasmic reticulum)
   Genes: MOGS

25. HMR_7287, EC 3.2.1.84
   (alpha-D-Glucosyl)2-(alpha-D-mannosyl)8-beta-D-mannosyl-diacetylchitobiosyl-L-asparagine (protein) + H2O -> (alpha-D-Glucosyl)-(alpha-D-mannosyl)8-beta-D-mannosyl-diacetylchitobiosyl-L-asparagine (protein) + glucose  (endoplasmic reticulum)
   Genes: GANAB

26. HMR_7288
   (alpha-D-Glucosyl)-(alpha-D-mannosyl)8-beta-D-mannosyl-diacetylchitobiosyl-L-asparagine (protein) + H2O -> glucosyl-(alpha-D-mannosyl)7-beta-D-mannosyl-diacetylchitobiosyl-L-asparagine, isoform C (protein) + mannose  (endoplasmic reticulum)

27. HMR_7291, EC 3.2.1.113
   glucosyl-(alpha-D-mannosyl)7-beta-D-mannosyl-diacetylchitobiosyl-L-asparagine, isoform C (protein) + H2O -> glucosyl-(alpha-D-mannosyl)6-beta-D-mannosyl-diacetylchitobiosyl-L-asparagine (protein) + mannose  (endoplasmic reticulum)
   Genes: MAN1A1 or MAN1B1 or MAN1A2

28. HMR_7289, EC 3.2.1.113
   (alpha-D-Glucosyl)-(alpha-D-mannosyl)8-beta-D-mannosyl-diacetylchitobiosyl-L-asparagine (protein) + H2O -> glucosyl-(alpha-D-mannosyl)7-beta-D-mannosyl-diacetylchitobiosyl-L-asparagine, isoform B (protein) + mannose  (endoplasmic reticulum)
   Genes: MAN1A1 or MAN1B1 or MAN1A2

29. HMR_7290
   (alpha-D-Glucosyl)-(alpha-D-mannosyl)8-beta-D-mannosyl-diacetylchitobiosyl-L-asparagine (protein) + H2O -> (alpha-D-mannosyl)8-beta-D-mannosyl-diacetylchitobiosyl-L-asparagine (protein) + glucose  (endoplasmic reticulum)

30. HMR_7293, EC 3.2.1.113
   (alpha-D-mannosyl)8-beta-D-mannosyl-diacetylchitobiosyl-L-asparagine (protein) + H2O -> (alpha-D-mannosyl)7-beta-D-mannosyl-diacetylchitobiosyl-L-asparagine, isoform B (protein) + mannose  (endoplasmic reticulum)
   Genes: MAN1A1 or MAN1B1 or MAN1A2

31. HMR_8691
   dolichyl-diphosphate + H2O -> dolichyl-phosphate + Pi  (endoplasmic reticulum)
   Genes: DOLPP1

32. Dolichyl-Phosphate-Glucose-Glycolipid Alpha-Glucosyltransferase (Liver) (DOLPGT2_Ler)
   0.1 dolichyl-D-glucosyl-phosphate + 0.1 G10599 -> 0.1 (Glc)3 (GlcNAc)2 (Man)9 (PP-Dol)1 + 0.1 dolichyl-phosphate + H+  (endoplasmic reticulum)
   Genes: ALG8

33. Dolichyl-Phosphate-Glucose-Glycolipid Alpha-Glucosyltransferase (Liver) (DOLPGT1_Ler), EC 2.7.1.108
   0.1 dolichyl-D-glucosyl-phosphate + 0.1 G10598 -> 0.1 dolichyl-phosphate + 0.1 G10599 + H+  (endoplasmic reticulum)
   Genes: ALG6

34. HMR_7275, EC 2.4.1.259
   dolichyl-phosphate-D-mannose + G10595 -> dolichyl-phosphate + G10596  (endoplasmic reticulum)
   Genes: ALG9

35. HMR_7276, EC 2.4.1.260
   dolichyl-phosphate-D-mannose + G10596 -> dolichyl-phosphate + G10597  (endoplasmic reticulum)
   Genes: ALG12

36. HMR_7277, EC 2.4.1.261
   dolichyl-phosphate-D-mannose + G10597 -> dolichyl-phosphate + G00007  (endoplasmic reticulum)
   Genes: ALG9

37. HMR_7308, EC 3.2.1.113
   (alpha-D-mannosyl)8-beta-D-mannosyl-diacetylchitobiosyl-L-asparagine (protein) + H2O -> (alpha-D-mannosyl)7-beta-D-mannosyl-diacetylchitobiosyl-L-asparagine, isoform A (protein) + mannose  (Golgi apparatus)
   Genes: MAN1A1 or MAN1B1 or MAN1A2

38. HMR_7310, EC 3.2.1.113
   (alpha-D-mannosyl)7-beta-D-mannosyl-diacetylchitobiosyl-L-asparagine, isoform A (protein) + H2O -> (alpha-D-mannosyl)6-beta-D-mannosyl-diacetylchitobiosyl-L-asparagine (protein) (A) + mannose  (Golgi apparatus)
   Genes: MAN1A1 or MAN1B1 or MAN1A2

39. HMR_7315, EC 3.2.1.113
   (alpha-D-mannosyl)6-beta-D-mannosyl-diacetylchitobiosyl-L-asparagine (protein) (A) + H2O -> (alpha-D-mannosyl)5-beta-D-mannosyl-diacetylchitobiosyl-L-asparagine (protein) (C) + mannose  (Golgi apparatus)
   Genes: MAN1A1 or MAN1B1 or MAN1A2

40. HMR_7320, EC 3.2.1.113
   (alpha-D-mannosyl)5-beta-D-mannosyl-diacetylchitobiosyl-L-asparagine (protein) (C) + H2O -> (alpha-D-mannosyl)4-beta-D-mannosyl-diacetylchitobiosyl-L-asparagine (protein) + mannose  (Golgi apparatus)
   Genes: MAN1A1 or MAN1B1 or MAN1A2

41. HMR_7323, EC 2.4.1.101
   (alpha-D-mannosyl)4-beta-D-mannosyl-diacetylchitobiosyl-L-asparagine (protein) + UDP-N-acetylglucosamine -> H+ + nm4masn + UDP  (Golgi apparatus)
   Genes: MGAT1

42. HMR_7324, EC 3.2.1.114
   2 H2O + nm4masn -> 2 mannose + nm2masn  (Golgi apparatus)
   Genes: MAN2A1 or MAN2A2

43. HMR_7325, EC 2.4.1.143
   nm2masn + UDP-N-acetylglucosamine -> H+ + n2m2masn + UDP  (Golgi apparatus)
   Genes: MGAT2

44. HMR_7327, EC 2.4.1.145
   n2m2masn + UDP-N-acetylglucosamine -> G00020 + UDP  (Golgi apparatus)
   Genes: MGAT4A or MGAT4B

45. HMR 7328 (HMR_7328), EC 2.4.1.155
   G00020 + UDP-N-acetylglucosamine -> G00021 + UDP  (Golgi apparatus)
   Genes: MGAT5

46. HMR_7332, EC 2.4.1.68
   GDP-L-fucose + n2m2masn -> fn2m2masn + GDP + H+  (Golgi apparatus)
   Genes: FUT8

47. HMR_7333, EC 2.4.1.38
   fn2m2masn + 2 UDP-galactose -> 2 H+ + l2fn2m2masn + 2 UDP  (Golgi apparatus)
   Genes: B4GALT1 or B4GALT2 or B4GALT5 or B4GALT3

48. HMR_8693, EC 2.4.1.145
   n2m2masn + UDP-N-acetylglucosamine -> H+ + n3m2masn + UDP  (Golgi apparatus)
   Genes: MGAT4A or MGAT4B

49. HMR_8694, EC 2.4.1.155
   n3m2masn + UDP-N-acetylglucosamine -> H+ + n4m2masn + UDP  (Golgi apparatus)
   Genes: MGAT5

50. HMR_7313, EC 3.2.1.113
   (alpha-D-mannosyl)7-beta-D-mannosyl-diacetylchitobiosyl-L-asparagine, isoform A (protein) + H2O -> (alpha-D-mannosyl)6-beta-D-mannosyl-diacetylchitobiosyl-L-asparagine (protein) (C) + mannose  (Golgi apparatus)
   Genes: MAN1A1 or MAN1B1 or MAN1A2

51. HMR_7319, EC 3.2.1.113
   (alpha-D-mannosyl)6-beta-D-mannosyl-diacetylchitobiosyl-L-asparagine (protein) (C) + H2O -> (alpha-D-mannosyl)5-beta-D-mannosyl-diacetylchitobiosyl-L-asparagine (protein) (C) + mannose  (Golgi apparatus)
   Genes: MAN1A1 or MAN1B1 or MAN1A2

52. HMR_7309, EC 3.2.1.113
   (alpha-D-mannosyl)8-beta-D-mannosyl-diacetylchitobiosyl-L-asparagine (protein) + H2O -> (alpha-D-mannosyl)7-beta-D-mannosyl-diacetylchitobiosyl-L-asparagine, isoform C (protein) + mannose  (Golgi apparatus)
   Genes: MAN1A1 or MAN1B1 or MAN1A2

53. HMR_7314, EC 3.2.1.113
   (alpha-D-mannosyl)7-beta-D-mannosyl-diacetylchitobiosyl-L-asparagine, isoform C (protein) + H2O -> (alpha-D-mannosyl)6-beta-D-mannosyl-diacetylchitobiosyl-L-asparagine (protein) (C) + mannose  (Golgi apparatus)
   Genes: MAN1A1 or MAN1B1 or MAN1A2

54. HMR_7311, EC 3.2.1.113
   (alpha-D-mannosyl)7-beta-D-mannosyl-diacetylchitobiosyl-L-asparagine, isoform B (protein) + H2O -> (alpha-D-mannosyl)6-beta-D-mannosyl-diacetylchitobiosyl-L-asparagine (protein) (B1) + mannose  (Golgi apparatus)
   Genes: MAN1A1 or MAN1B1 or MAN1A2

55. HMR_7316, EC 3.2.1.113
   (alpha-D-mannosyl)6-beta-D-mannosyl-diacetylchitobiosyl-L-asparagine (protein) (B1) + H2O -> (alpha-D-mannosyl)5-beta-D-mannosyl-diacetylchitobiosyl-L-asparagine (protein) (B1) + mannose  (Golgi apparatus)
   Genes: MAN1A1 or MAN1B1 or MAN1A2

56. HMR_7321, EC 3.2.1.113
   (alpha-D-mannosyl)5-beta-D-mannosyl-diacetylchitobiosyl-L-asparagine (protein) (B1) + H2O -> (alpha-D-mannosyl)4-beta-D-mannosyl-diacetylchitobiosyl-L-asparagine (protein) + mannose  (Golgi apparatus)
   Genes: MAN1A1 or MAN1B1 or MAN1A2

57. HMR_7312, EC 3.2.1.113
   (alpha-D-mannosyl)7-beta-D-mannosyl-diacetylchitobiosyl-L-asparagine, isoform B (protein) + H2O -> (alpha-D-mannosyl)6-beta-D-mannosyl-diacetylchitobiosyl-L-asparagine (protein) (B2) + mannose  (Golgi apparatus)
   Genes: MAN1A1 or MAN1B1 or MAN1A2

58. HMR_7317, EC 3.2.1.113
   (alpha-D-mannosyl)6-beta-D-mannosyl-diacetylchitobiosyl-L-asparagine (protein) (B2) + H2O -> (alpha-D-mannosyl)5-beta-D-mannosyl-diacetylchitobiosyl-L-asparagine (protein) (B1) + mannose  (Golgi apparatus)
   Genes: MAN1A1 or MAN1B1 or MAN1A2

59. HMR_7318, EC 3.2.1.113
   (alpha-D-mannosyl)6-beta-D-mannosyl-diacetylchitobiosyl-L-asparagine (protein) (B2) + H2O -> (alpha-D-mannosyl)5-beta-D-mannosyl-diacetylchitobiosyl-L-asparagine (protein) (B2) + mannose  (Golgi apparatus)
   Genes: MAN1A1 or MAN1B1 or MAN1A2

60. HMR_7322, EC 3.2.1.113
   (alpha-D-mannosyl)5-beta-D-mannosyl-diacetylchitobiosyl-L-asparagine (protein) (B2) + H2O -> (alpha-D-mannosyl)4-beta-D-mannosyl-diacetylchitobiosyl-L-asparagine (protein) + mannose  (Golgi apparatus)
   Genes: MAN1A1 or MAN1B1 or MAN1A2

61. HMR_7580, EC 3.2.1.51
   H2O + PA6 -> 6-deoxy-L-galactose + de-Fuc form of PA6  (extracellular)
   Genes: FUCA2 or FUCA1

62. HMR_7582, EC 3.2.1.51
   H2O + PA6 -> 6-deoxy-L-galactose + de-Fuc form of PA6  (lysosome)
   Genes: FUCA2 or FUCA1

63. HMR_7574, EC 3.5.1.26
   de-Fuc form of PA6 + H2O -> [protein]-L-asparagine + de-Fuc form of PA6 (wo peptide linkage)  (lysosome)
   Genes: AGA

64. HMR_7575, EC 3.2.1.96
   de-Fuc form of PA6 (wo peptide linkage) + H2O -> de-Fuc, GlcNAc removed PA6 (wo peptide linkage) + N-acetylglucosamine  (lysosome)
   Genes: ENGASE

65. HMR_7576, EC 3.4.16.5, 3.2.1.18, 3.2.1.23
   de-Fuc, GlcNAc removed PA6 (wo peptide linkage) + 2 H2O -> l2n2m2mn + 2 N-acetylneuraminate  (lysosome)
   Genes: CTSA or NEU3 or GLB1 or NEU1

66. HMR_7577, EC 3.1.6.4, 3.2.1.18, 3.2.1.23, 3.4.16.5
   2 H2O + l2n2m2mn -> 2 galactose + n2m2mn  (lysosome)
   Genes: CTSA and GALNS and GLB1 and NEU1

67. HMR_7578, EC 3.2.1.52
   2 H2O + n2m2mn -> (alpha-D-mannosyl)2-beta-D-mannosyl-N-acetylglucosamine + 2 N-acetylglucosamine  (lysosome)
   Genes: HEXB or HEXD or HEXA

68. HMR_7428, EC 3.2.1.24
   (alpha-D-mannosyl)2-beta-D-mannosyl-N-acetylglucosamine + 2 H2O -> beta-1,4-mannose-N-acetylglucosamine + 2 mannose  (lysosome)
   Genes: MAN2B2 or MAN2B1 or MAN2C1

69. HMR_7429, EC 3.2.1.25
   beta-1,4-mannose-N-acetylglucosamine + H2O -> mannose + N-acetylglucosamine  (lysosome)
   Genes: MANBA

70. HMR_7585, EC 3.5.1.26
   H2O + n2m2nmasn -> [protein]-L-asparagine + n2m2nm  (lysosome)
   Genes: AGA

71. HMR_7586
   H2O + n2m2nm -> n2m2nmn + N-acetylglucosamine  (lysosome)
   Genes: ENGASE

72. HMR_7587, EC 3.2.1.52
   3 H2O + n2m2nmn -> (alpha-D-mannosyl)2-beta-D-mannosyl-N-acetylglucosamine + 3 N-acetylglucosamine  (lysosome)
   Genes: HEXB or HEXD or HEXA

73. Dolichol-Phosphate Phosphohydrolase, Human (Liver) (DOLPH_Ler), EC 3.1.3.51
   0.1 dolichyl-phosphate-D-mannose + 0.1 G00006 -> 0.1 dolichyl-phosphate + H+ + 0.1 (Alpha-D-Mannosyl)5-Beta-D-Mannosyl-Diacetylchitobiosyldiphosphodolichol, Human Liver Homolog  (endoplasmic reticulum)
   Evidence: PMID 11425794

74. Dolichyl-Phosphate D-Mannosyltransferase (Liver) (DOLPMT_L), EC 2.4.1.83
   0.1 dolichyl-phosphate-D-mannose + 0.1 (Alpha-D-Mannosyl)5-Beta-D-Mannosyl-Diacetylchitobiosyldiphosphodolichol, Human Liver Homolog -> 0.1 dolichyl-phosphate + H+ + 0.1 (Alpha-D-Mannosyl)6-Beta-D-Mannosyl-Diacetylchitobiosyldiphosphodolichol, Human Liver Homolog  (endoplasmic reticulum)
   Genes: DPM1 and DPM2 and DPM3
   Evidence: PMID 11420690

75. Dolichyl-Phosphate-Mannose-Glycolipid Alpha-Mannosyltransferase (Liver) (DOLPMT1_Ler), EC 2.4.1.130
   0.1 dolichyl-phosphate-D-mannose + 0.1 (Alpha-D-Mannosyl)6-Beta-D-Mannosyl-Diacetylchitobiosyldiphosphodolichol, Human Liver Homolog -> 0.1 dolichyl-phosphate + H+ + 0.1 (Alpha-D-Mannosyl)7-Beta-D-Mannosyl-Diacetylchitobiosyldiphosphodolichol, Human Liver Homolog  (endoplasmic reticulum)
   Genes: ALG3

76. GDPmannose:Chitobiosyldiphosphodolichol Beta-D-Mannosyltransferase (Uterus) (BDMT_U), EC 2.4.1.142
   GDP-mannose + 0.1 N,N-Diacetylchitobiosyldiphosphodolichol, Human Uterine Homolog -> GDP + H+ + 0.1 Beta-D-Mannosyldiacetylchitobiosyldiphosphodolichol, Human Uterine Homolog  (cytosol)
   Genes: ALG1

77. Glycolipid 1, 3-Alpha-D-Mannosyltransferase (Uterus) (G13MT_U), EC 2.4.1.132
   GDP-mannose + 0.1 Beta-D-Mannosyldiacetylchitobiosyldiphosphodolichol, Human Uterine Homolog -> GDP + H+ + 0.1 Alpha-D-Mannosyl-Beta-D-Mannosyl-Diacylchitobiosyldiphosphodolichol, Human Uterine Homolog  (cytosol)
   Genes: ALG2

78. Glycolipid 1, 6-Alpha-D-Mannosyltransferase (Uterus) (G16MT_U), EC 2.4.1.38
   GDP-mannose + 0.1 Alpha-D-Mannosyl-Beta-D-Mannosyl-Diacylchitobiosyldiphosphodolichol, Human Uterine Homolog -> GDP + H+ + 0.1 (Alpha-D-Mannosyl)2-Beta-D-Mannosyl-Diacetylchitobiosyldiphosphodolichol, Human Uterine Homolog  (cytosol)

79. Glycolipid 1, 2-Alpha-D-Mannosyltransferase (Uterus) (G12MT1_U), EC 2.4.1.131
   GDP-mannose + 0.1 (Alpha-D-Mannosyl)2-Beta-D-Mannosyl-Diacetylchitobiosyldiphosphodolichol, Human Uterine Homolog -> GDP + H+ + 0.1 (Alpha-D-Mannosyl)3-Beta-D-Mannosyl-Diacetylchitodiphosphodolichol, Human Uterine Homolog  (cytosol)

80. Glycolipid 1, 2-Alpha-D-Mannosyltransferase (Uterus) (G12MT2_U), EC 2.4.1.131
   GDP-mannose + 0.1 (Alpha-D-Mannosyl)3-Beta-D-Mannosyl-Diacetylchitodiphosphodolichol, Human Uterine Homolog -> GDP + H+ + 0.1 (Alpha-D-Mannosyl)4-Beta-D-Mannosyl-Diacetylchitobiosyldiphosphodolichol, Human Uterine Homolog  (cytosol)

81. Transport of (Alpha-D-Mannosyl)4-Beta-D-Mannosyl-Diacetylchitobiosyldiphosphodolichol Flippase (M4MPDOL_Uter)
   (Alpha-D-Mannosyl)4-Beta-D-Mannosyl-Diacetylchitobiosyldiphosphodolichol, Human Uterine Homolog [cytosol] -> (Alpha-D-Mannosyl)4-Beta-D-Mannosyl-Diacetylchitobiosyldiphosphodolichol, Human Uterine Homolog [endoplasmic reticulum]

82. Dolichol-Phosphate Phosphohydrolase, Human (Uterus) (DOLPH_Uer), EC 3.1.3.51
   0.1 Dolichyl Phosphate D-Mannose, Human Uterine Homolog + 0.1 (Alpha-D-Mannosyl)4-Beta-D-Mannosyl-Diacetylchitobiosyldiphosphodolichol, Human Uterine Homolog -> H+ + 0.1 Dolichyl Phosphate + 0.1 (Alpha-D-Mannosyl)5-Beta-D-Mannosyl-Diacetylchitobiosyldiphosphodolichol, Human Uterine Homolog  (endoplasmic reticulum)
   Evidence: PMID 11425794

83. Dolichyl-Phosphate-Glucose-Glycolipid Alpha-Glucosyltransferase (Uterus) (DOLPGT3_Uer)
   H2O + 0.1 Dolichyl Phosphate -> Pi + 0.1 Dolichol, Human Uterine Homolog  (endoplasmic reticulum)
   Genes: ALG10

84. Dolichol Diffusion, Human (Uterus) (DOLICHOL_Uter), EC 3.6.1.43
   0.1 Dolichol, Human Uterine Homolog [endoplasmic reticulum] <-> 0.1 Dolichol, Human Uterine Homolog [cytosol]

85. Dolichol Kinase, Human (Uterus) (DOLK_U), EC 2.7.1.108
   CTP + 0.1 Dolichol, Human Uterine Homolog -> CDP + H+ + 0.1 Dolichyl Phosphate  (cytosol)

86. Dolichyl-Phosphate-Mannose-Glycolipid Alpha-Mannosyltransferase (Uterus) (DOLPMT3_Uer), EC 2.4.1.130
   GDP-mannose + 0.1 Dolichyl Phosphate -> GDP + 0.1 Dolichyl Phosphate D-Mannose, Human Uterine Homolog  (cytosol)
   Genes: ALG12

87. Dolichol-Phosphate Mannose Flippase (Uterus) (DOLMANP_Uter), EC 3.1.4.48
   0.1 Dolichyl Phosphate D-Mannose, Human Uterine Homolog [cytosol] -> 0.1 Dolichyl Phosphate D-Mannose, Human Uterine Homolog [endoplasmic reticulum]
   Evidence: PMID 12137737

88. Dolichyl-Phosphate D-Mannosyltransferase (Uterus) (DOLPMT_U), EC 2.4.1.83
   0.1 Dolichyl Phosphate D-Mannose, Human Uterine Homolog + 0.1 (Alpha-D-Mannosyl)5-Beta-D-Mannosyl-Diacetylchitobiosyldiphosphodolichol, Human Uterine Homolog -> H+ + 0.1 Dolichyl Phosphate + 0.1 (Alpha-D-Mannosyl)6-Beta-D-Mannosyl-Diacetylchitobiosyldiphosphodolichol, Human Uterine Homolog  (endoplasmic reticulum)
   Genes: DPM1 and DPM2 and DPM3
   Evidence: PMID 11420690

89. Dolichyl-Phosphate-Mannose-Glycolipid Alpha-Mannosyltransferase (Uterus) (DOLPMT1_Uer), EC 2.4.1.130
   0.1 Dolichyl Phosphate D-Mannose, Human Uterine Homolog + 0.1 (Alpha-D-Mannosyl)6-Beta-D-Mannosyl-Diacetylchitobiosyldiphosphodolichol, Human Uterine Homolog -> H+ + 0.1 Dolichyl Phosphate + 0.1 (Alpha-D-Mannosyl)7-Beta-D-Mannosyl-Diacetylchitobiosyldiphosphodolichol, Human Uterine Homolog  (endoplasmic reticulum)
   Genes: ALG3

90. Dolichyl-Phosphate-Mannose-Glycolipid Alpha-Mannosyltransferase (Uterus) (DOLPMT2_Uer), EC 2.4.1.130
   0.1 Dolichyl Phosphate D-Mannose, Human Uterine Homolog + 0.1 (Alpha-D-Mannosyl)7-Beta-D-Mannosyl-Diacetylchitobiosyldiphosphodolichol, Human Uterine Homolog -> H+ + 0.1 Dolichyl Phosphate + 0.1 (Alpha-D-Mannosyl)8-Beta-D-Mannosyl-Diacetylchitobiosyldiphosphodolichol, Human Uterine Homolog  (endoplasmic reticulum)

91. Dolichol Phosphate Flippase (Uterus) (DOLP_Uter)
   0.1 Dolichyl Beta-D-Glucosyl Phosphate, Human Uterine Homolog + 0.1 (Alpha-D-Mannosyl)8-Beta-D-Mannosyl-Diacetylchitobiosyldiphosphodolichol, Human Uterine Homolog -> H+ + 0.1 Dolichyl Phosphate + 0.1 Alpha-D-Glucosyl-(Alpha-D-Mannosyl)8-Beta-D-Mannosyl-Diacetylchitobiosyldiphosphodolichol, Human Uterine Homolog  (endoplasmic reticulum)
   Evidence: PMID 12137737

92. Dolichyl-Phosphate-Glucose-Glycolipid Alpha-Glucosyltransferase (Uterus) (DOLPGT1_Uer), EC 2.7.1.108
   0.1 Dolichyl Beta-D-Glucosyl Phosphate, Human Uterine Homolog + 0.1 Alpha-D-Glucosyl-(Alpha-D-Mannosyl)8-Beta-D-Mannosyl-Diacetylchitobiosyldiphosphodolichol, Human Uterine Homolog -> H+ + 0.1 Dolichyl Phosphate + 0.1 (Alpha-D-Glucosyl)2-(Alpha-D-Mannosyl)8-Beta-D-Mannosyl-Diacetylchitobiosyldiphosphodolichol, Human Uterine Homolog  (endoplasmic reticulum)
   Genes: ALG6
   Evidence: PMID 10359825

93. Dolichyl-Phosphate-Glucose-Glycolipid Alpha-Glucosyltransferase (Uterus) (DOLPGT2_Uer)
   0.1 Dolichyl Beta-D-Glucosyl Phosphate, Human Uterine Homolog + 0.1 (Alpha-D-Glucosyl)2-(Alpha-D-Mannosyl)8-Beta-D-Mannosyl-Diacetylchitobiosyldiphosphodolichol, Human Uterine Homolog -> H+ + 0.1 Dolichyl Phosphate + 0.1 (Alpha-D-Glucosyl)3-(Alpha-D-Mannosyl)8-Beta-D-Mannosyl-Diacetylchitobiosyldiphosphodolichol, Human Uterine Homolog  (endoplasmic reticulum)
   Genes: ALG8

94. Dolichyl-Diphosphooligosaccharide:Protein-L-Asparagine Oligopolysaccharidotransferase (Uterus) (DOLASNT_Uer), EC 2.4.1.119
   [protein]-L-asparagine + 0.1 (Alpha-D-Glucosyl)3-(Alpha-D-Mannosyl)8-Beta-D-Mannosyl-Diacetylchitobiosyldiphosphodolichol, Human Uterine Homolog -> (alpha-D-Glucosyl)3-(alpha-D-mannosyl)8-beta-D-mannosyl-diacetylchitobiosyl-L-asparagine (protein) + H+ + 0.1 Dolichol Diphosphate, Human Uterine Homolog  (endoplasmic reticulum)
   Genes: RPN2 and DAD1 and RPN1 and DDOST
   Evidence: PMID 8413235, 9367678

95. Dolichyl-Diphosphate Phosphohydrolase, Human (Uterus) (DOLDPP_Uer), EC 3.6.1.43
   H2O + 0.1 Dolichol Diphosphate, Human Uterine Homolog -> H+ + Pi + 0.1 Dolichyl Phosphate  (endoplasmic reticulum)
   Genes: DOLPP1
   Evidence: PMID 12137737

96. UDP-GlcNac:Dolichol-Phosphate GlcNac Phosphotransferase (Uterus) (GLCNACPT_U), EC 2.7.8.15
   UDP-N-acetylglucosamine + 0.1 Dolichyl Phosphate -> UMP + 0.1 N-Acetyl-D-Glucosaminyldiphosphodolichol, Human Uterine Homolog  (cytosol)
   Genes: DPAGT1

97. UDP-GlcNac:N-Acetyl-D-Glucosaminyl Diphosphodolichol N-Acetyl-D-Glucosaminyltransferase (Uterus) (GLCNACT_U), EC 2.4.1.141
   UDP-N-acetylglucosamine + 0.1 N-Acetyl-D-Glucosaminyldiphosphodolichol, Human Uterine Homolog -> H+ + UDP + 0.1 N,N-Diacetylchitobiosyldiphosphodolichol, Human Uterine Homolog  (cytosol)

98. UDPglucose:Dolichyl-Phosphate Beta-D-Glucosyltransferase (Uterus) (UDPDOLPT_U), EC 2.4.1.117
   UDP-glucose + 0.1 Dolichyl Phosphate -> UDP + 0.1 Dolichyl Beta-D-Glucosyl Phosphate, Human Uterine Homolog  (cytosol)
   Genes: ALG5
   Evidence: PMID 10359825, 8280060

99. Dolichyl Beta-D-Glucosyl Phosphate Flippase (Uterus) (DOLGLCP_Uter)
   0.1 Dolichyl Beta-D-Glucosyl Phosphate, Human Uterine Homolog [cytosol] -> 0.1 Dolichyl Beta-D-Glucosyl Phosphate, Human Uterine Homolog [endoplasmic reticulum]
   Evidence: PMID 12137737